AGORA 1.03 Methylobacterium radiotolerans JCM 2831: NAD metabolism
Organism: Methylobacterium radiotolerans JCM 2831
20 reactions and 18 genes.

reaction | equation | compartment | EC | gene rule | PMID
L-aspartate oxidase | L-aspartate(1-) + H2O + O2 → Hydrogen peroxide + Ammonium + Oxaloacetate | cytosol | 1.4.3.16, 1.4.3.2 | g.1428.peg.5355 | -
L-aspartate oxidase | L-aspartate(1-) + Fumarate → H+ + Iminoaspartate + Succinate | cytosol | 1.5.99 | - | -
quinolinate synthase | Dihydroxyacetone phosphate + Iminoaspartate → 2 H2O + phosphate + quinolinate(2-) | cytosol | 2.5.1.72 | 426355.14.peg.5522 | -
Nicotinate-Nucleotide Diphosphorylase (Carboxylating) | 2 H+ + 5-Phospho-alpha-D-ribose 1-diphosphate + quinolinate(2-) → CO2 + Nicotinate D-ribonucleotide + Diphosphate | cytosol | 2.4.2.19 | 426355.14.peg.5524 | -
Nicotinate-Nucleotide Adenylyltransferase | ATP + H+ + Nicotinate D-ribonucleotide → Deamino-NAD+ + Diphosphate | cytosol | 2.7.7.1, 2.7.7.18 | 426355.14.peg.127 | -
NAD synthase (nh3) | ATP + Deamino-NAD+ + Ammonium → AMP + H+ + NAD+ + Diphosphate | cytosol | 6.3.1.5, 6.3.5.1 | 426355.14.peg.3837 | -
NAD Synthase (Glutamine-Hydrolysing) | ATP + Deamino-NAD+ + L-glutamine + H2O → AMP + L-glutamate(1-) + H+ + NAD+ + Diphosphate | cytosol | 6.3.5.1 | g.1428.peg.3730 | -
Nicotinate-nucleotide dimethylbenzimidazole phosphoribosyltransferase | 5,6-Dimethylbenzimidazole + Nicotinate D-ribonucleotide → N1-(5-Phospho-alpha-D-ribosyl)-5,6-dimethylbenzimidazole + H+ + Nicotinate | cytosol | 2.4.2.21 | g.1428.peg.1764 | -
NAPRTase | H+ + Nicotinate + 5-Phospho-alpha-D-ribose 1-diphosphate → Nicotinate D-ribonucleotide + Diphosphate | cytosol | 2.4.2.11 | g.1428.peg.1044 | -
nucleotide phosphatase | H+ + Nicotinate + alpha-D-Ribose 1-phosphate ⇌ Nicotinate D-ribonucleoside + phosphate | cytosol | 2.4.2.1 | g.1428.peg.3630 | -
L-aspartate oxidase | L-aspartate(1-) + O2 → Hydrogen peroxide + H+ + Iminoaspartate | cytosol | 1.4.3.16 | g.1428.peg.5355 | -
L-aspartate oxidase | L-aspartate(1-) + FMN → Reduced FMN + H+ + Iminoaspartate | cytosol | - | 426355.14.peg.5523 | -
NAD Kinase | ATP + NAD+ → ADP + H+ + NADP+ | cytosol | 2.7.1.23 | g.1428.peg.4749 | -
NAD kinase (dTTP) | dTTP + NAD+ → dTDP + H+ + NADP+ | cytosol | 2.7.1.23 | g.1428.peg.4749 | -
nicotinamide-nucleotide adenylyltransferase | ATP + H+ + NMN → NAD+ + Diphosphate | cytosol | 2.7.7.1, 2.7.7.18 | g.1428.peg.4844 or g.1428.peg.637 | -
NMN phosphatase | ADP + H+ + NMN → ATP + N-Ribosylnicotinamide | cytosol | - | g.1428.peg.6192 | -
Purine-Nucleoside Phosphorylase | phosphate + N-Ribosylnicotinamide ⇌ H+ + Nicotinamide + alpha-D-Ribose 1-phosphate | cytosol | 2.4.2, 2.4.2.1 | g.1428.peg.3630 | -
nicotinamidase | H2O + Nicotinamide → Nicotinate + Ammonium | cytosol | 3.5.1.19 | g.1428.peg.63 | -
NAD(P) transhydrogenase (B-specific) | NAD+ + NADPH ⇌ NADH + NADP+ | cytosol | - | (g.1428.peg.2122 or g.1428.peg.2238) or g.1428.peg.2819 | -
NAD(P) transhydrogenase | 2 H+ [extracellular space] + NADH [cytosol] + NADP+ [cytosol] → 2 H+ [cytosol] + NAD+ [cytosol] + NADPH [cytosol] | several | 1.6.1.1 | (g.1428.peg.2238 or g.1428.peg.2122) and g.1428.peg.2819 | -

Genes: g.1428.peg.5355, 426355.14.peg.5523, g.1428.peg.4749, 426355.14.peg.3837, g.1428.peg.3730, g.1428.peg.1044, g.1428.peg.4844, g.1428.peg.637, g.1428.peg.6192, g.1428.peg.63, 426355.14.peg.127, g.1428.peg.1764, 426355.14.peg.5524, g.1428.peg.3630, 426355.14.peg.5522, g.1428.peg.2122, g.1428.peg.2238, g.1428.peg.2819